Cardiolipin Biosynthesis CL(10:0/10:0/i-12:0/a-17:0) (SMP0175682, PW177374)

Organism: Homo sapiens
Category: Metabolic

Summary
Cardiolipin (CL) is an important component of the inner mitochondrial membrane where it constitutes about 20% of the total lipid composition. It is essential for the optimal function of numerous enzymes that are involved in mitochondrial energy metabolism (Wikipedia). Cardiolipin biosynthesis occurs mainly in the mitochondria, but there also exists an alternative synthesis route for CDP-diacylglycerol that takes place in the endoplasmic reticulum. This second route may supplement this pathway. All membrane-localized enzymes are coloured dark green in the image. First, dihydroxyacetone phosphate (or glycerone phosphate) from glycolysis is used by the cytosolic enzyme glycerol-3-phosphate dehydrogenase [NAD(+)] to synthesize sn-glycerol 3-phosphate. Second, the mitochondrial outer membrane enzyme glycerol-3-phosphate acyltransferase esterifies an acyl-group to the sn-1 position of sn-glycerol 3-phosphate to form 1-acyl-sn-glycerol 3-phosphate (lysophosphatidic acid or LPA). Third, the enzyme 1-acyl-sn-glycerol-3-phosphate acyltransferase converts LPA into phosphatidic acid (PA or 1,2-diacyl-sn-glycerol 3-phosphate) by esterifying an acyl-group to the sn-2 position of the glycerol backbone. PA is then transferred to the inner mitochondrial membrane to continue cardiolipin synthesis. Fourth, magnesium-dependent phosphatidate cytidylyltransferase catalyzes the conversion of PA into CDP-diacylglycerol. Fifth, CDP-diacylglycerol--glycerol-3-phosphate 3-phosphatidyltransferase synthesizes phosphatidylglycerophosphate (PGP). Sixth, phosphatidylglycerophosphatase and protein-tyrosine phosphatase dephosphorylates PGP to form phosphatidylglycerol (PG). Last, cardiolipin synthase catalyzes the synthesis of cardiolipin by transferring a phosphatidyl group from a second CDP-diacylglycerol to PG. It requires a divalent metal cation cofactor.

Reactions among these elements
1. Dihydroxyacetone phosphate + NADH => Glycerol 3-phosphate + NAD; catalysed by Glycerol-3-phosphate dehydrogenase [NAD(+)], cytoplasmic (GPD1)
2. Decanoyl-CoA + Glycerol 3-phosphate => Coenzyme A + LysoPA(10:0/0:0); catalysed by Glycerol-3-phosphate acyltransferase (GPAM), glycerol-3-phosphate acyltransferase
3. LysoPA(10:0/0:0) + Decanoyl-CoA => Coenzyme A + PA(10:0/10:0); catalysed by 1-Acyl-sn-glycerol-3-phosphate acyltransferase epsilon

Proteins
Glycerol-3-phosphate dehydrogenase [NAD(+)], cytoplasmic (GPD1, P21695); 1-Acyl-sn-glycerol-3-phosphate acyltransferase epsilon (AGPAT5, Q9NUQ2); Phosphatidate cytidylyltransferase 2 (CDS2, O95674); CDP-diacylglycerol--glycerol-3-phosphate 3-phosphatidyltransferase, mitochondrial (PGS1, Q32NB8); Phosphatidylglycerophosphatase and protein-tyrosine phosphatase 1 (PTPMT1, Q8WUK0); Cardiolipin synthase (CRLS1, Q9UJA2); Glycerol-3-phosphate acyltransferase

Genes in the diagram
GPAM

Metabolites
CDP-DG(10:0/10:0); CDP-DG(i-12:0/a-17:0); Coenzyme A; Cytidine monophosphate; Cytidine triphosphate; Decanoyl-CoA; Dihydroxyacetone phosphate; Glycerol 3-phosphate; Hydrogen Ion; LysoPA(10:0/0:0); NAD; NADH; PA(10:0/10:0); PG(16:0/16:0); PGP(10:0/10:0); Phosphate; Pyrophosphate; Water

References
PMID 16678169, PMID 21173190, PMID 22409430, PMID 18238778, PMID 16460752, PMID 24549054, PMID 7772607, PMID 14702039, PMID 17974005